One subsystem of halo_metacycmodel_100 (Halo-GEM), a genome-scale metabolic model of an organism that the file does not name: 4 reactions and 6 genes.

reaction | equation | compartment | EC | gene rule | PMID
carbamoyl phosphate synthase;carbamoyl-phosphate synthetase;carbamoyl phosphate synthetase;glutamine-dependent carbamoyl-phosphate synthase;carbamoyl-phosphate synthase (glutamine-hydrolysing) | 2 ATP + L-glutamine + hydrogencarbonate + H2O -> 2 ADP + carbamoyl phosphate + L-glutamate + 2 H+ + phosphate | system | 6.3.5.5 | TD01GL000039 or TD01GL000350 or TD01GL000351 | -
L-ornithine carbamoyltransferase;ornithine carbamoyltransferase, catabolic | carbamoyl phosphate + L-ornithine <-> L-citrulline + H+ + phosphate | system | 2.1.3.3 | TD01GL001264 | -
arginosuccinate synthetase;argininosuccinate synthase | ATP + L-aspartate + L-citrulline -> AMP + L-arginino-succinate + diphosphate + H+ | system | 6.3.4.5 | TD01GL002036 | -
argininosuccinate lyase;argininosuccinase | L-arginino-succinate <-> L-arginine + fumarate | system | 4.3.2.1 | TD01GL003705 | -

Subsystem: L-arginine biosynthesis I (via L-ornithine)